Cholesterol metabolism in Helicobacter pylori Hp H 24b
Subsystem of AGORA2 Helicobacter pylori Hp H 24b, a genome-scale metabolic model of Helicobacter pylori Hp H 24b, version 2.01. It holds 4 reactions and 3 genes.
Reactions are grouped by the subsystem they have in other AGORA2 strains.

1. Dimethylallyltranstransferase (DMATT), EC 2.5.1.1
   Dimethylallyl diphosphate + Isopentenyl diphosphate => Geranyl diphosphate + Diphosphate  (cytoplasm)
   Genes: unknown genes and AYS76_RS05360 and unknown gene

2. Geranyltranstransferase (GRTT), EC 2.5.1.10
   Geranyl diphosphate + Isopentenyl diphosphate => Farnesyl diphosphate + Diphosphate  (cytoplasm)
   Genes: (unknown gene and AYS76_RS05360 and unknown genes or AYS76_RS05360

3. Farnesyltranstransferase (Trans, Trans, Cis-Geranylgeranyl Diphosphate-Generating) (FT), EC 2.5.1.-
   Farnesyl diphosphate + Isopentenyl diphosphate => Diphosphate + trans,trans,cis-Geranylgeranyl diphosphate  (cytoplasm)
   Genes: AYS76_RS06410

4. Squalene epoxidase (nad[c]) (SQLE)
   proton + Nicotinamide adenine dinucleotide - reduced + O2 + squalene => (S)-2,3-epoxysqualene + Water + Nicotinamide adenine dinucleotide  (cytoplasm)
   Genes: sodB

Genes: AYS76_RS05360, AYS76_RS06410, sodB